Model Exported from COBRA Toolbox (emilpaulitz/PCM): Lightreactions (part 2 of 45)
Organism: an organism or community that the file does not name
1506 reactions and 120 genes.

63. ATPase (ATPase_h_EXP_127), EC 3.6.3.14
   Adenosine 5-diphosphate [chloroplast] + Orthophosphate [chloroplast] + 4 H+, proton [thylakoidLumen] + 0.00481268 prot_G01572 [chloroplast] + 0.0162728 prot_G01580 [chloroplast] + 0.032 prot_G01597 [chloroplast] + 0.0328775 prot_G01702 [chloroplast] + 0.0149979 prot_P56759 [chloroplast] + 0.00568091 prot_P56760 [chloroplast] -> H2O, water [chloroplast] + Adenosine 5-triphosphate [chloroplast] + 3 H+, proton [chloroplast]
   Genes: ATIshikawa_CG10030 and ATIshikawa_CG10260 and ATIshikawa_CG10600 and ATIshikawa_CG11100 and AtCg00130 and AtCg00140

64. ATPase (reversible) (ATPase_h_REV_EXP_127), EC 3.6.3.14
   H2O, water [chloroplast] + Adenosine 5-triphosphate [chloroplast] + 3 H+, proton [chloroplast] + 0.00481268 prot_G01572 [chloroplast] + 0.0162728 prot_G01580 [chloroplast] + 0.032 prot_G01597 [chloroplast] + 0.0328775 prot_G01702 [chloroplast] + 0.0149979 prot_P56759 [chloroplast] + 0.00568091 prot_P56760 [chloroplast] -> Adenosine 5-diphosphate [chloroplast] + Orthophosphate [chloroplast] + 4 H+, proton [thylakoidLumen]
   Genes: ATIshikawa_CG10030 and ATIshikawa_CG10260 and ATIshikawa_CG10600 and ATIshikawa_CG11100 and AtCg00130 and AtCg00140

65. ATPase (ATPase_h_EXP_128), EC 3.6.3.14
   Adenosine 5-diphosphate [chloroplast] + Orthophosphate [chloroplast] + 4 H+, proton [thylakoidLumen] + 0.0162728 prot_G01580 [chloroplast] + 0.00481268 prot_G01626 [chloroplast] + 0.0328775 prot_G01702 [chloroplast] + 0.032 prot_G01709 [chloroplast] + 0.0149979 prot_P56759 [chloroplast] + 0.00568091 prot_P56760 [chloroplast] -> H2O, water [chloroplast] + Adenosine 5-triphosphate [chloroplast] + 3 H+, proton [chloroplast]
   Genes: ATIshikawa_CG10030 and ATIshikawa_CG10260 and ATIshikawa_CG10590 and ATIshikawa_CG11110 and AtCg00130 and AtCg00140

66. ATPase (reversible) (ATPase_h_REV_EXP_128), EC 3.6.3.14
   H2O, water [chloroplast] + Adenosine 5-triphosphate [chloroplast] + 3 H+, proton [chloroplast] + 0.0162728 prot_G01580 [chloroplast] + 0.00481268 prot_G01626 [chloroplast] + 0.0328775 prot_G01702 [chloroplast] + 0.032 prot_G01709 [chloroplast] + 0.0149979 prot_P56759 [chloroplast] + 0.00568091 prot_P56760 [chloroplast] -> Adenosine 5-diphosphate [chloroplast] + Orthophosphate [chloroplast] + 4 H+, proton [thylakoidLumen]
   Genes: ATIshikawa_CG10030 and ATIshikawa_CG10260 and ATIshikawa_CG10590 and ATIshikawa_CG11110 and AtCg00130 and AtCg00140

67. ATPase (ATPase_h_EXP_129), EC 3.6.3.14
   Adenosine 5-diphosphate [chloroplast] + Orthophosphate [chloroplast] + 4 H+, proton [thylakoidLumen] + 0.00481268 prot_G01572 [chloroplast] + 0.032 prot_G01597 [chloroplast] + 0.0328775 prot_G01641 [chloroplast] + 0.0162728 prot_G01722 [chloroplast] + 0.0149979 prot_P56759 [chloroplast] + 0.00568091 prot_P56760 [chloroplast] -> H2O, water [chloroplast] + Adenosine 5-triphosphate [chloroplast] + 3 H+, proton [chloroplast]
   Genes: ATIshikawa_CG10020 and ATIshikawa_CG10270 and ATIshikawa_CG10600 and ATIshikawa_CG11100 and AtCg00130 and AtCg00140

68. ATPase (reversible) (ATPase_h_REV_EXP_129), EC 3.6.3.14
   H2O, water [chloroplast] + Adenosine 5-triphosphate [chloroplast] + 3 H+, proton [chloroplast] + 0.00481268 prot_G01572 [chloroplast] + 0.032 prot_G01597 [chloroplast] + 0.0328775 prot_G01641 [chloroplast] + 0.0162728 prot_G01722 [chloroplast] + 0.0149979 prot_P56759 [chloroplast] + 0.00568091 prot_P56760 [chloroplast] -> Adenosine 5-diphosphate [chloroplast] + Orthophosphate [chloroplast] + 4 H+, proton [thylakoidLumen]
   Genes: ATIshikawa_CG10020 and ATIshikawa_CG10270 and ATIshikawa_CG10600 and ATIshikawa_CG11100 and AtCg00130 and AtCg00140

69. ATPase (ATPase_h_EXP_13), EC 3.6.3.14
   Adenosine 5-diphosphate [chloroplast] + Orthophosphate [chloroplast] + 4 H+, proton [thylakoidLumen] + 0.00481268 prot_G01572 [chloroplast] + 0.0162728 prot_G01580 [chloroplast] + 0.0328775 prot_G01702 [chloroplast] + 0.032 prot_G01709 [chloroplast] + 0.0149979 prot_P56759 [chloroplast] + 0.00568091 prot_P56760 [chloroplast] -> H2O, water [chloroplast] + Adenosine 5-triphosphate [chloroplast] + 3 H+, proton [chloroplast]
   Genes: ATIshikawa_CG10030 and ATIshikawa_CG10260 and ATIshikawa_CG11100 and ATIshikawa_CG11110 and AtCg00130 and AtCg00140

70. ATPase (reversible) (ATPase_h_REV_EXP_13), EC 3.6.3.14
   H2O, water [chloroplast] + Adenosine 5-triphosphate [chloroplast] + 3 H+, proton [chloroplast] + 0.00481268 prot_G01572 [chloroplast] + 0.0162728 prot_G01580 [chloroplast] + 0.0328775 prot_G01702 [chloroplast] + 0.032 prot_G01709 [chloroplast] + 0.0149979 prot_P56759 [chloroplast] + 0.00568091 prot_P56760 [chloroplast] -> Adenosine 5-diphosphate [chloroplast] + Orthophosphate [chloroplast] + 4 H+, proton [thylakoidLumen]
   Genes: ATIshikawa_CG10030 and ATIshikawa_CG10260 and ATIshikawa_CG11100 and ATIshikawa_CG11110 and AtCg00130 and AtCg00140

71. ATPase (ATPase_h_EXP_130), EC 3.6.3.14
   Adenosine 5-diphosphate [chloroplast] + Orthophosphate [chloroplast] + 4 H+, proton [thylakoidLumen] + 0.00481268 prot_G01626 [chloroplast] + 0.0328775 prot_G01641 [chloroplast] + 0.032 prot_G01709 [chloroplast] + 0.0162728 prot_G01722 [chloroplast] + 0.0149979 prot_P56759 [chloroplast] + 0.00568091 prot_P56760 [chloroplast] -> H2O, water [chloroplast] + Adenosine 5-triphosphate [chloroplast] + 3 H+, proton [chloroplast]
   Genes: ATIshikawa_CG10020 and ATIshikawa_CG10270 and ATIshikawa_CG10590 and ATIshikawa_CG11110 and AtCg00130 and AtCg00140

72. ATPase (reversible) (ATPase_h_REV_EXP_130), EC 3.6.3.14
   H2O, water [chloroplast] + Adenosine 5-triphosphate [chloroplast] + 3 H+, proton [chloroplast] + 0.00481268 prot_G01626 [chloroplast] + 0.0328775 prot_G01641 [chloroplast] + 0.032 prot_G01709 [chloroplast] + 0.0162728 prot_G01722 [chloroplast] + 0.0149979 prot_P56759 [chloroplast] + 0.00568091 prot_P56760 [chloroplast] -> Adenosine 5-diphosphate [chloroplast] + Orthophosphate [chloroplast] + 4 H+, proton [thylakoidLumen]
   Genes: ATIshikawa_CG10020 and ATIshikawa_CG10270 and ATIshikawa_CG10590 and ATIshikawa_CG11110 and AtCg00130 and AtCg00140

73. ATPase (ATPase_h_EXP_131), EC 3.6.3.14
   Adenosine 5-diphosphate [chloroplast] + Orthophosphate [chloroplast] + 4 H+, proton [thylakoidLumen] + 0.00481268 prot_G01568 [chloroplast] + 0.032 prot_G01657 [chloroplast] + 0.0328775 prot_G01702 [chloroplast] + 0.0162728 prot_G01722 [chloroplast] + 0.0149979 prot_P56759 [chloroplast] + 0.00568091 prot_P56760 [chloroplast] -> H2O, water [chloroplast] + Adenosine 5-triphosphate [chloroplast] + 3 H+, proton [chloroplast]
   Genes: ATIshikawa_CG10260 and ATIshikawa_CG10270 and ATIshikawa_CG10720 and ATIshikawa_CG10730 and AtCg00130 and AtCg00140

74. ATPase (reversible) (ATPase_h_REV_EXP_131), EC 3.6.3.14
   H2O, water [chloroplast] + Adenosine 5-triphosphate [chloroplast] + 3 H+, proton [chloroplast] + 0.00481268 prot_G01568 [chloroplast] + 0.032 prot_G01657 [chloroplast] + 0.0328775 prot_G01702 [chloroplast] + 0.0162728 prot_G01722 [chloroplast] + 0.0149979 prot_P56759 [chloroplast] + 0.00568091 prot_P56760 [chloroplast] -> Adenosine 5-diphosphate [chloroplast] + Orthophosphate [chloroplast] + 4 H+, proton [thylakoidLumen]
   Genes: ATIshikawa_CG10260 and ATIshikawa_CG10270 and ATIshikawa_CG10720 and ATIshikawa_CG10730 and AtCg00130 and AtCg00140

75. ATPase (ATPase_h_EXP_132), EC 3.6.3.14
   Adenosine 5-diphosphate [chloroplast] + Orthophosphate [chloroplast] + 4 H+, proton [thylakoidLumen] + 0.032 prot_G01543 [chloroplast] + 0.0162728 prot_G01580 [chloroplast] + 0.0328775 prot_G01654 [chloroplast] + 0.00481268 prot_G01660 [chloroplast] + 0.0149979 prot_P56759 [chloroplast] + 0.00568091 prot_P56760 [chloroplast] -> H2O, water [chloroplast] + Adenosine 5-triphosphate [chloroplast] + 3 H+, proton [chloroplast]
   Genes: ATIshikawa_CG10030 and ATIshikawa_CG10150 and ATIshikawa_CG10870 and ATIshikawa_CG10880 and AtCg00130 and AtCg00140

76. ATPase (reversible) (ATPase_h_REV_EXP_132), EC 3.6.3.14
   H2O, water [chloroplast] + Adenosine 5-triphosphate [chloroplast] + 3 H+, proton [chloroplast] + 0.032 prot_G01543 [chloroplast] + 0.0162728 prot_G01580 [chloroplast] + 0.0328775 prot_G01654 [chloroplast] + 0.00481268 prot_G01660 [chloroplast] + 0.0149979 prot_P56759 [chloroplast] + 0.00568091 prot_P56760 [chloroplast] -> Adenosine 5-diphosphate [chloroplast] + Orthophosphate [chloroplast] + 4 H+, proton [thylakoidLumen]
   Genes: ATIshikawa_CG10030 and ATIshikawa_CG10150 and ATIshikawa_CG10870 and ATIshikawa_CG10880 and AtCg00130 and AtCg00140

77. ATPase (ATPase_h_EXP_133), EC 3.6.3.14
   Adenosine 5-diphosphate [chloroplast] + Orthophosphate [chloroplast] + 4 H+, proton [thylakoidLumen] + 0.032 prot_G01543 [chloroplast] + 0.0162728 prot_G01622 [chloroplast] + 0.0328775 prot_G01641 [chloroplast] + 0.00481268 prot_G01660 [chloroplast] + 0.0149979 prot_P56759 [chloroplast] + 0.00568091 prot_P56760 [chloroplast] -> H2O, water [chloroplast] + Adenosine 5-triphosphate [chloroplast] + 3 H+, proton [chloroplast]
   Genes: ATIshikawa_CG10020 and ATIshikawa_CG10160 and ATIshikawa_CG10870 and ATIshikawa_CG10880 and AtCg00130 and AtCg00140

78. ATPase (reversible) (ATPase_h_REV_EXP_133), EC 3.6.3.14
   H2O, water [chloroplast] + Adenosine 5-triphosphate [chloroplast] + 3 H+, proton [chloroplast] + 0.032 prot_G01543 [chloroplast] + 0.0162728 prot_G01622 [chloroplast] + 0.0328775 prot_G01641 [chloroplast] + 0.00481268 prot_G01660 [chloroplast] + 0.0149979 prot_P56759 [chloroplast] + 0.00568091 prot_P56760 [chloroplast] -> Adenosine 5-diphosphate [chloroplast] + Orthophosphate [chloroplast] + 4 H+, proton [thylakoidLumen]
   Genes: ATIshikawa_CG10020 and ATIshikawa_CG10160 and ATIshikawa_CG10870 and ATIshikawa_CG10880 and AtCg00130 and AtCg00140

79. ATPase (ATPase_h_EXP_134), EC 3.6.3.14
   Adenosine 5-diphosphate [chloroplast] + Orthophosphate [chloroplast] + 4 H+, proton [thylakoidLumen] + 0.032 prot_G01543 [chloroplast] + 0.0162728 prot_G01580 [chloroplast] + 0.00481268 prot_G01617 [chloroplast] + 0.0328775 prot_G01641 [chloroplast] + 0.0149979 prot_P56759 [chloroplast] + 0.00568091 prot_P56760 [chloroplast] -> H2O, water [chloroplast] + Adenosine 5-triphosphate [chloroplast] + 3 H+, proton [chloroplast]
   Genes: ATIshikawa_CG10020 and ATIshikawa_CG10030 and ATIshikawa_CG10880 and ATIshikawa_CG10990 and AtCg00130 and AtCg00140

80. ATPase (reversible) (ATPase_h_REV_EXP_134), EC 3.6.3.14
   H2O, water [chloroplast] + Adenosine 5-triphosphate [chloroplast] + 3 H+, proton [chloroplast] + 0.032 prot_G01543 [chloroplast] + 0.0162728 prot_G01580 [chloroplast] + 0.00481268 prot_G01617 [chloroplast] + 0.0328775 prot_G01641 [chloroplast] + 0.0149979 prot_P56759 [chloroplast] + 0.00568091 prot_P56760 [chloroplast] -> Adenosine 5-diphosphate [chloroplast] + Orthophosphate [chloroplast] + 4 H+, proton [thylakoidLumen]
   Genes: ATIshikawa_CG10020 and ATIshikawa_CG10030 and ATIshikawa_CG10880 and ATIshikawa_CG10990 and AtCg00130 and AtCg00140

81. ATPase (ATPase_h_EXP_135), EC 3.6.3.14
   Adenosine 5-diphosphate [chloroplast] + Orthophosphate [chloroplast] + 4 H+, proton [thylakoidLumen] + 0.0162728 prot_G01580 [chloroplast] + 0.0328775 prot_G01641 [chloroplast] + 0.00481268 prot_G01660 [chloroplast] + 0.0186702 prot_G01691 [chloroplast] + 0.0149979 prot_P56759 [chloroplast] + 0.00568091 prot_P56760 [chloroplast] -> H2O, water [chloroplast] + Adenosine 5-triphosphate [chloroplast] + 3 H+, proton [chloroplast]
   Genes: ATIshikawa_CG10020 and ATIshikawa_CG10030 and ATIshikawa_CG10870 and ATIshikawa_CG11000 and AtCg00130 and AtCg00140

82. ATPase (reversible) (ATPase_h_REV_EXP_135), EC 3.6.3.14
   H2O, water [chloroplast] + Adenosine 5-triphosphate [chloroplast] + 3 H+, proton [chloroplast] + 0.0162728 prot_G01580 [chloroplast] + 0.0328775 prot_G01641 [chloroplast] + 0.00481268 prot_G01660 [chloroplast] + 0.0186702 prot_G01691 [chloroplast] + 0.0149979 prot_P56759 [chloroplast] + 0.00568091 prot_P56760 [chloroplast] -> Adenosine 5-diphosphate [chloroplast] + Orthophosphate [chloroplast] + 4 H+, proton [thylakoidLumen]
   Genes: ATIshikawa_CG10020 and ATIshikawa_CG10030 and ATIshikawa_CG10870 and ATIshikawa_CG11000 and AtCg00130 and AtCg00140

83. ATPase (ATPase_h_EXP_136), EC 3.6.3.14
   Adenosine 5-diphosphate [chloroplast] + Orthophosphate [chloroplast] + 4 H+, proton [thylakoidLumen] + 0.0162728 prot_G01622 [chloroplast] + 0.0328775 prot_G01654 [chloroplast] + 0.032 prot_G01657 [chloroplast] + 0.00481268 prot_G01660 [chloroplast] + 0.0149979 prot_P56759 [chloroplast] + 0.00568091 prot_P56760 [chloroplast] -> H2O, water [chloroplast] + Adenosine 5-triphosphate [chloroplast] + 3 H+, proton [chloroplast]
   Genes: ATIshikawa_CG10150 and ATIshikawa_CG10160 and ATIshikawa_CG10730 and ATIshikawa_CG10870 and AtCg00130 and AtCg00140

84. ATPase (reversible) (ATPase_h_REV_EXP_136), EC 3.6.3.14
   H2O, water [chloroplast] + Adenosine 5-triphosphate [chloroplast] + 3 H+, proton [chloroplast] + 0.0162728 prot_G01622 [chloroplast] + 0.0328775 prot_G01654 [chloroplast] + 0.032 prot_G01657 [chloroplast] + 0.00481268 prot_G01660 [chloroplast] + 0.0149979 prot_P56759 [chloroplast] + 0.00568091 prot_P56760 [chloroplast] -> Adenosine 5-diphosphate [chloroplast] + Orthophosphate [chloroplast] + 4 H+, proton [thylakoidLumen]
   Genes: ATIshikawa_CG10150 and ATIshikawa_CG10160 and ATIshikawa_CG10730 and ATIshikawa_CG10870 and AtCg00130 and AtCg00140

85. ATPase (ATPase_h_EXP_137), EC 3.6.3.14
   Adenosine 5-diphosphate [chloroplast] + Orthophosphate [chloroplast] + 4 H+, proton [thylakoidLumen] + 0.032 prot_G01543 [chloroplast] + 0.00481268 prot_G01568 [chloroplast] + 0.0162728 prot_G01622 [chloroplast] + 0.0328775 prot_G01654 [chloroplast] + 0.0149979 prot_P56759 [chloroplast] + 0.00568091 prot_P56760 [chloroplast] -> H2O, water [chloroplast] + Adenosine 5-triphosphate [chloroplast] + 3 H+, proton [chloroplast]
   Genes: ATIshikawa_CG10150 and ATIshikawa_CG10160 and ATIshikawa_CG10720 and ATIshikawa_CG10880 and AtCg00130 and AtCg00140

86. ATPase (reversible) (ATPase_h_REV_EXP_137), EC 3.6.3.14
   H2O, water [chloroplast] + Adenosine 5-triphosphate [chloroplast] + 3 H+, proton [chloroplast] + 0.032 prot_G01543 [chloroplast] + 0.00481268 prot_G01568 [chloroplast] + 0.0162728 prot_G01622 [chloroplast] + 0.0328775 prot_G01654 [chloroplast] + 0.0149979 prot_P56759 [chloroplast] + 0.00568091 prot_P56760 [chloroplast] -> Adenosine 5-diphosphate [chloroplast] + Orthophosphate [chloroplast] + 4 H+, proton [thylakoidLumen]
   Genes: ATIshikawa_CG10150 and ATIshikawa_CG10160 and ATIshikawa_CG10720 and ATIshikawa_CG10880 and AtCg00130 and AtCg00140

87. ATPase (ATPase_h_EXP_138), EC 3.6.3.14
   Adenosine 5-diphosphate [chloroplast] + Orthophosphate [chloroplast] + 4 H+, proton [thylakoidLumen] + 0.032 prot_G01597 [chloroplast] + 0.00481268 prot_G01617 [chloroplast] + 0.0162728 prot_G01622 [chloroplast] + 0.0328775 prot_G01654 [chloroplast] + 0.0149979 prot_P56759 [chloroplast] + 0.00568091 prot_P56760 [chloroplast] -> H2O, water [chloroplast] + Adenosine 5-triphosphate [chloroplast] + 3 H+, proton [chloroplast]
   Genes: ATIshikawa_CG10150 and ATIshikawa_CG10160 and ATIshikawa_CG10600 and ATIshikawa_CG10990 and AtCg00130 and AtCg00140

88. ATPase (reversible) (ATPase_h_REV_EXP_138), EC 3.6.3.14
   H2O, water [chloroplast] + Adenosine 5-triphosphate [chloroplast] + 3 H+, proton [chloroplast] + 0.032 prot_G01597 [chloroplast] + 0.00481268 prot_G01617 [chloroplast] + 0.0162728 prot_G01622 [chloroplast] + 0.0328775 prot_G01654 [chloroplast] + 0.0149979 prot_P56759 [chloroplast] + 0.00568091 prot_P56760 [chloroplast] -> Adenosine 5-diphosphate [chloroplast] + Orthophosphate [chloroplast] + 4 H+, proton [thylakoidLumen]
   Genes: ATIshikawa_CG10150 and ATIshikawa_CG10160 and ATIshikawa_CG10600 and ATIshikawa_CG10990 and AtCg00130 and AtCg00140

89. ATPase (ATPase_h_EXP_139), EC 3.6.3.14
   Adenosine 5-diphosphate [chloroplast] + Orthophosphate [chloroplast] + 4 H+, proton [thylakoidLumen] + 0.0162728 prot_G01622 [chloroplast] + 0.00481268 prot_G01626 [chloroplast] + 0.0328775 prot_G01654 [chloroplast] + 0.0186702 prot_G01691 [chloroplast] + 0.0149979 prot_P56759 [chloroplast] + 0.00568091 prot_P56760 [chloroplast] -> H2O, water [chloroplast] + Adenosine 5-triphosphate [chloroplast] + 3 H+, proton [chloroplast]
   Genes: ATIshikawa_CG10150 and ATIshikawa_CG10160 and ATIshikawa_CG10590 and ATIshikawa_CG11000 and AtCg00130 and AtCg00140

90. ATPase (reversible) (ATPase_h_REV_EXP_139), EC 3.6.3.14
   H2O, water [chloroplast] + Adenosine 5-triphosphate [chloroplast] + 3 H+, proton [chloroplast] + 0.0162728 prot_G01622 [chloroplast] + 0.00481268 prot_G01626 [chloroplast] + 0.0328775 prot_G01654 [chloroplast] + 0.0186702 prot_G01691 [chloroplast] + 0.0149979 prot_P56759 [chloroplast] + 0.00568091 prot_P56760 [chloroplast] -> Adenosine 5-diphosphate [chloroplast] + Orthophosphate [chloroplast] + 4 H+, proton [thylakoidLumen]
   Genes: ATIshikawa_CG10150 and ATIshikawa_CG10160 and ATIshikawa_CG10590 and ATIshikawa_CG11000 and AtCg00130 and AtCg00140

91. ATPase (ATPase_h_EXP_14), EC 3.6.3.14
   Adenosine 5-diphosphate [chloroplast] + Orthophosphate [chloroplast] + 4 H+, proton [thylakoidLumen] + 0.00481268 prot_G01572 [chloroplast] + 0.0328775 prot_G01641 [chloroplast] + 0.032 prot_G01709 [chloroplast] + 0.0162728 prot_G01722 [chloroplast] + 0.0149979 prot_P56759 [chloroplast] + 0.00568091 prot_P56760 [chloroplast] -> H2O, water [chloroplast] + Adenosine 5-triphosphate [chloroplast] + 3 H+, proton [chloroplast]
   Genes: ATIshikawa_CG10020 and ATIshikawa_CG10270 and ATIshikawa_CG11100 and ATIshikawa_CG11110 and AtCg00130 and AtCg00140

92. ATPase (reversible) (ATPase_h_REV_EXP_14), EC 3.6.3.14
   H2O, water [chloroplast] + Adenosine 5-triphosphate [chloroplast] + 3 H+, proton [chloroplast] + 0.00481268 prot_G01572 [chloroplast] + 0.0328775 prot_G01641 [chloroplast] + 0.032 prot_G01709 [chloroplast] + 0.0162728 prot_G01722 [chloroplast] + 0.0149979 prot_P56759 [chloroplast] + 0.00568091 prot_P56760 [chloroplast] -> Adenosine 5-diphosphate [chloroplast] + Orthophosphate [chloroplast] + 4 H+, proton [thylakoidLumen]
   Genes: ATIshikawa_CG10020 and ATIshikawa_CG10270 and ATIshikawa_CG11100 and ATIshikawa_CG11110 and AtCg00130 and AtCg00140

93. ATPase (ATPase_h_EXP_140), EC 3.6.3.14
   Adenosine 5-diphosphate [chloroplast] + Orthophosphate [chloroplast] + 4 H+, proton [thylakoidLumen] + 0.0162728 prot_G01580 [chloroplast] + 0.00481268 prot_G01617 [chloroplast] + 0.0328775 prot_G01654 [chloroplast] + 0.032 prot_G01657 [chloroplast] + 0.0149979 prot_P56759 [chloroplast] + 0.00568091 prot_P56760 [chloroplast] -> H2O, water [chloroplast] + Adenosine 5-triphosphate [chloroplast] + 3 H+, proton [chloroplast]
   Genes: ATIshikawa_CG10030 and ATIshikawa_CG10150 and ATIshikawa_CG10730 and ATIshikawa_CG10990 and AtCg00130 and AtCg00140

94. ATPase (reversible) (ATPase_h_REV_EXP_140), EC 3.6.3.14
   H2O, water [chloroplast] + Adenosine 5-triphosphate [chloroplast] + 3 H+, proton [chloroplast] + 0.0162728 prot_G01580 [chloroplast] + 0.00481268 prot_G01617 [chloroplast] + 0.0328775 prot_G01654 [chloroplast] + 0.032 prot_G01657 [chloroplast] + 0.0149979 prot_P56759 [chloroplast] + 0.00568091 prot_P56760 [chloroplast] -> Adenosine 5-diphosphate [chloroplast] + Orthophosphate [chloroplast] + 4 H+, proton [thylakoidLumen]
   Genes: ATIshikawa_CG10030 and ATIshikawa_CG10150 and ATIshikawa_CG10730 and ATIshikawa_CG10990 and AtCg00130 and AtCg00140

95. ATPase (ATPase_h_EXP_141), EC 3.6.3.14
   Adenosine 5-diphosphate [chloroplast] + Orthophosphate [chloroplast] + 4 H+, proton [thylakoidLumen] + 0.00481268 prot_G01568 [chloroplast] + 0.0162728 prot_G01580 [chloroplast] + 0.0328775 prot_G01654 [chloroplast] + 0.0186702 prot_G01691 [chloroplast] + 0.0149979 prot_P56759 [chloroplast] + 0.00568091 prot_P56760 [chloroplast] -> H2O, water [chloroplast] + Adenosine 5-triphosphate [chloroplast] + 3 H+, proton [chloroplast]
   Genes: ATIshikawa_CG10030 and ATIshikawa_CG10150 and ATIshikawa_CG10720 and ATIshikawa_CG11000 and AtCg00130 and AtCg00140

96. ATPase (reversible) (ATPase_h_REV_EXP_141), EC 3.6.3.14
   H2O, water [chloroplast] + Adenosine 5-triphosphate [chloroplast] + 3 H+, proton [chloroplast] + 0.00481268 prot_G01568 [chloroplast] + 0.0162728 prot_G01580 [chloroplast] + 0.0328775 prot_G01654 [chloroplast] + 0.0186702 prot_G01691 [chloroplast] + 0.0149979 prot_P56759 [chloroplast] + 0.00568091 prot_P56760 [chloroplast] -> Adenosine 5-diphosphate [chloroplast] + Orthophosphate [chloroplast] + 4 H+, proton [thylakoidLumen]
   Genes: ATIshikawa_CG10030 and ATIshikawa_CG10150 and ATIshikawa_CG10720 and ATIshikawa_CG11000 and AtCg00130 and AtCg00140

97. ATPase (ATPase_h_EXP_142), EC 3.6.3.14
   Adenosine 5-diphosphate [chloroplast] + Orthophosphate [chloroplast] + 4 H+, proton [thylakoidLumen] + 0.00481268 prot_G01617 [chloroplast] + 0.0162728 prot_G01622 [chloroplast] + 0.0328775 prot_G01641 [chloroplast] + 0.032 prot_G01657 [chloroplast] + 0.0149979 prot_P56759 [chloroplast] + 0.00568091 prot_P56760 [chloroplast] -> H2O, water [chloroplast] + Adenosine 5-triphosphate [chloroplast] + 3 H+, proton [chloroplast]
   Genes: ATIshikawa_CG10020 and ATIshikawa_CG10160 and ATIshikawa_CG10730 and ATIshikawa_CG10990 and AtCg00130 and AtCg00140

98. ATPase (reversible) (ATPase_h_REV_EXP_142), EC 3.6.3.14
   H2O, water [chloroplast] + Adenosine 5-triphosphate [chloroplast] + 3 H+, proton [chloroplast] + 0.00481268 prot_G01617 [chloroplast] + 0.0162728 prot_G01622 [chloroplast] + 0.0328775 prot_G01641 [chloroplast] + 0.032 prot_G01657 [chloroplast] + 0.0149979 prot_P56759 [chloroplast] + 0.00568091 prot_P56760 [chloroplast] -> Adenosine 5-diphosphate [chloroplast] + Orthophosphate [chloroplast] + 4 H+, proton [thylakoidLumen]
   Genes: ATIshikawa_CG10020 and ATIshikawa_CG10160 and ATIshikawa_CG10730 and ATIshikawa_CG10990 and AtCg00130 and AtCg00140

99. ATPase (ATPase_h_EXP_143), EC 3.6.3.14
   Adenosine 5-diphosphate [chloroplast] + Orthophosphate [chloroplast] + 4 H+, proton [thylakoidLumen] + 0.00481268 prot_G01568 [chloroplast] + 0.0162728 prot_G01622 [chloroplast] + 0.0328775 prot_G01641 [chloroplast] + 0.0186702 prot_G01691 [chloroplast] + 0.0149979 prot_P56759 [chloroplast] + 0.00568091 prot_P56760 [chloroplast] -> H2O, water [chloroplast] + Adenosine 5-triphosphate [chloroplast] + 3 H+, proton [chloroplast]
   Genes: ATIshikawa_CG10020 and ATIshikawa_CG10160 and ATIshikawa_CG10720 and ATIshikawa_CG11000 and AtCg00130 and AtCg00140

100. ATPase (reversible) (ATPase_h_REV_EXP_143), EC 3.6.3.14
   H2O, water [chloroplast] + Adenosine 5-triphosphate [chloroplast] + 3 H+, proton [chloroplast] + 0.00481268 prot_G01568 [chloroplast] + 0.0162728 prot_G01622 [chloroplast] + 0.0328775 prot_G01641 [chloroplast] + 0.0186702 prot_G01691 [chloroplast] + 0.0149979 prot_P56759 [chloroplast] + 0.00568091 prot_P56760 [chloroplast] -> Adenosine 5-diphosphate [chloroplast] + Orthophosphate [chloroplast] + 4 H+, proton [thylakoidLumen]
   Genes: ATIshikawa_CG10020 and ATIshikawa_CG10160 and ATIshikawa_CG10720 and ATIshikawa_CG11000 and AtCg00130 and AtCg00140

101. ATPase (ATPase_h_EXP_144), EC 3.6.3.14
   Adenosine 5-diphosphate [chloroplast] + Orthophosphate [chloroplast] + 4 H+, proton [thylakoidLumen] + 0.032 prot_G01597 [chloroplast] + 0.0162728 prot_G01622 [chloroplast] + 0.00481268 prot_G01660 [chloroplast] + 0.0328775 prot_G01702 [chloroplast] + 0.0149979 prot_P56759 [chloroplast] + 0.00568091 prot_P56760 [chloroplast] -> H2O, water [chloroplast] + Adenosine 5-triphosphate [chloroplast] + 3 H+, proton [chloroplast]
   Genes: ATIshikawa_CG10160 and ATIshikawa_CG10260 and ATIshikawa_CG10600 and ATIshikawa_CG10870 and AtCg00130 and AtCg00140

102. ATPase (reversible) (ATPase_h_REV_EXP_144), EC 3.6.3.14
   H2O, water [chloroplast] + Adenosine 5-triphosphate [chloroplast] + 3 H+, proton [chloroplast] + 0.032 prot_G01597 [chloroplast] + 0.0162728 prot_G01622 [chloroplast] + 0.00481268 prot_G01660 [chloroplast] + 0.0328775 prot_G01702 [chloroplast] + 0.0149979 prot_P56759 [chloroplast] + 0.00568091 prot_P56760 [chloroplast] -> Adenosine 5-diphosphate [chloroplast] + Orthophosphate [chloroplast] + 4 H+, proton [thylakoidLumen]
   Genes: ATIshikawa_CG10160 and ATIshikawa_CG10260 and ATIshikawa_CG10600 and ATIshikawa_CG10870 and AtCg00130 and AtCg00140

103. ATPase (ATPase_h_EXP_145), EC 3.6.3.14
   Adenosine 5-diphosphate [chloroplast] + Orthophosphate [chloroplast] + 4 H+, proton [thylakoidLumen] + 0.032 prot_G01543 [chloroplast] + 0.0162728 prot_G01622 [chloroplast] + 0.00481268 prot_G01626 [chloroplast] + 0.0328775 prot_G01702 [chloroplast] + 0.0149979 prot_P56759 [chloroplast] + 0.00568091 prot_P56760 [chloroplast] -> H2O, water [chloroplast] + Adenosine 5-triphosphate [chloroplast] + 3 H+, proton [chloroplast]
   Genes: ATIshikawa_CG10160 and ATIshikawa_CG10260 and ATIshikawa_CG10590 and ATIshikawa_CG10880 and AtCg00130 and AtCg00140

104. ATPase (reversible) (ATPase_h_REV_EXP_145), EC 3.6.3.14
   H2O, water [chloroplast] + Adenosine 5-triphosphate [chloroplast] + 3 H+, proton [chloroplast] + 0.032 prot_G01543 [chloroplast] + 0.0162728 prot_G01622 [chloroplast] + 0.00481268 prot_G01626 [chloroplast] + 0.0328775 prot_G01702 [chloroplast] + 0.0149979 prot_P56759 [chloroplast] + 0.00568091 prot_P56760 [chloroplast] -> Adenosine 5-diphosphate [chloroplast] + Orthophosphate [chloroplast] + 4 H+, proton [thylakoidLumen]
   Genes: ATIshikawa_CG10160 and ATIshikawa_CG10260 and ATIshikawa_CG10590 and ATIshikawa_CG10880 and AtCg00130 and AtCg00140

105. ATPase (ATPase_h_EXP_146), EC 3.6.3.14
   Adenosine 5-diphosphate [chloroplast] + Orthophosphate [chloroplast] + 4 H+, proton [thylakoidLumen] + 0.032 prot_G01597 [chloroplast] + 0.0328775 prot_G01654 [chloroplast] + 0.00481268 prot_G01660 [chloroplast] + 0.0162728 prot_G01722 [chloroplast] + 0.0149979 prot_P56759 [chloroplast] + 0.00568091 prot_P56760 [chloroplast] -> H2O, water [chloroplast] + Adenosine 5-triphosphate [chloroplast] + 3 H+, proton [chloroplast]
   Genes: ATIshikawa_CG10150 and ATIshikawa_CG10270 and ATIshikawa_CG10600 and ATIshikawa_CG10870 and AtCg00130 and AtCg00140

106. ATPase (reversible) (ATPase_h_REV_EXP_146), EC 3.6.3.14
   H2O, water [chloroplast] + Adenosine 5-triphosphate [chloroplast] + 3 H+, proton [chloroplast] + 0.032 prot_G01597 [chloroplast] + 0.0328775 prot_G01654 [chloroplast] + 0.00481268 prot_G01660 [chloroplast] + 0.0162728 prot_G01722 [chloroplast] + 0.0149979 prot_P56759 [chloroplast] + 0.00568091 prot_P56760 [chloroplast] -> Adenosine 5-diphosphate [chloroplast] + Orthophosphate [chloroplast] + 4 H+, proton [thylakoidLumen]
   Genes: ATIshikawa_CG10150 and ATIshikawa_CG10270 and ATIshikawa_CG10600 and ATIshikawa_CG10870 and AtCg00130 and AtCg00140

107. ATPase (ATPase_h_EXP_147), EC 3.6.3.14
   Adenosine 5-diphosphate [chloroplast] + Orthophosphate [chloroplast] + 4 H+, proton [thylakoidLumen] + 0.032 prot_G01543 [chloroplast] + 0.00481268 prot_G01626 [chloroplast] + 0.0328775 prot_G01654 [chloroplast] + 0.0162728 prot_G01722 [chloroplast] + 0.0149979 prot_P56759 [chloroplast] + 0.00568091 prot_P56760 [chloroplast] -> H2O, water [chloroplast] + Adenosine 5-triphosphate [chloroplast] + 3 H+, proton [chloroplast]
   Genes: ATIshikawa_CG10150 and ATIshikawa_CG10270 and ATIshikawa_CG10590 and ATIshikawa_CG10880 and AtCg00130 and AtCg00140

108. ATPase (reversible) (ATPase_h_REV_EXP_147), EC 3.6.3.14
   H2O, water [chloroplast] + Adenosine 5-triphosphate [chloroplast] + 3 H+, proton [chloroplast] + 0.032 prot_G01543 [chloroplast] + 0.00481268 prot_G01626 [chloroplast] + 0.0328775 prot_G01654 [chloroplast] + 0.0162728 prot_G01722 [chloroplast] + 0.0149979 prot_P56759 [chloroplast] + 0.00568091 prot_P56760 [chloroplast] -> Adenosine 5-diphosphate [chloroplast] + Orthophosphate [chloroplast] + 4 H+, proton [thylakoidLumen]
   Genes: ATIshikawa_CG10150 and ATIshikawa_CG10270 and ATIshikawa_CG10590 and ATIshikawa_CG10880 and AtCg00130 and AtCg00140

109. ATPase (ATPase_h_EXP_148), EC 3.6.3.14
   Adenosine 5-diphosphate [chloroplast] + Orthophosphate [chloroplast] + 4 H+, proton [thylakoidLumen] + 0.0162728 prot_G01580 [chloroplast] + 0.032 prot_G01657 [chloroplast] + 0.00481268 prot_G01660 [chloroplast] + 0.0328775 prot_G01702 [chloroplast] + 0.0149979 prot_P56759 [chloroplast] + 0.00568091 prot_P56760 [chloroplast] -> H2O, water [chloroplast] + Adenosine 5-triphosphate [chloroplast] + 3 H+, proton [chloroplast]
   Genes: ATIshikawa_CG10030 and ATIshikawa_CG10260 and ATIshikawa_CG10730 and ATIshikawa_CG10870 and AtCg00130 and AtCg00140

110. ATPase (reversible) (ATPase_h_REV_EXP_148), EC 3.6.3.14
   H2O, water [chloroplast] + Adenosine 5-triphosphate [chloroplast] + 3 H+, proton [chloroplast] + 0.0162728 prot_G01580 [chloroplast] + 0.032 prot_G01657 [chloroplast] + 0.00481268 prot_G01660 [chloroplast] + 0.0328775 prot_G01702 [chloroplast] + 0.0149979 prot_P56759 [chloroplast] + 0.00568091 prot_P56760 [chloroplast] -> Adenosine 5-diphosphate [chloroplast] + Orthophosphate [chloroplast] + 4 H+, proton [thylakoidLumen]
   Genes: ATIshikawa_CG10030 and ATIshikawa_CG10260 and ATIshikawa_CG10730 and ATIshikawa_CG10870 and AtCg00130 and AtCg00140

111. ATPase (ATPase_h_EXP_149), EC 3.6.3.14
   Adenosine 5-diphosphate [chloroplast] + Orthophosphate [chloroplast] + 4 H+, proton [thylakoidLumen] + 0.032 prot_G01543 [chloroplast] + 0.00481268 prot_G01568 [chloroplast] + 0.0162728 prot_G01580 [chloroplast] + 0.0328775 prot_G01702 [chloroplast] + 0.0149979 prot_P56759 [chloroplast] + 0.00568091 prot_P56760 [chloroplast] -> H2O, water [chloroplast] + Adenosine 5-triphosphate [chloroplast] + 3 H+, proton [chloroplast]
   Genes: ATIshikawa_CG10030 and ATIshikawa_CG10260 and ATIshikawa_CG10720 and ATIshikawa_CG10880 and AtCg00130 and AtCg00140

112. ATPase (reversible) (ATPase_h_REV_EXP_149), EC 3.6.3.14
   H2O, water [chloroplast] + Adenosine 5-triphosphate [chloroplast] + 3 H+, proton [chloroplast] + 0.032 prot_G01543 [chloroplast] + 0.00481268 prot_G01568 [chloroplast] + 0.0162728 prot_G01580 [chloroplast] + 0.0328775 prot_G01702 [chloroplast] + 0.0149979 prot_P56759 [chloroplast] + 0.00568091 prot_P56760 [chloroplast] -> Adenosine 5-diphosphate [chloroplast] + Orthophosphate [chloroplast] + 4 H+, proton [thylakoidLumen]
   Genes: ATIshikawa_CG10030 and ATIshikawa_CG10260 and ATIshikawa_CG10720 and ATIshikawa_CG10880 and AtCg00130 and AtCg00140

113. ATPase (ATPase_h_EXP_15), EC 3.6.3.14
   Adenosine 5-diphosphate [chloroplast] + Orthophosphate [chloroplast] + 4 H+, proton [thylakoidLumen] + 0.00481268 prot_G01617 [chloroplast] + 0.0162728 prot_G01622 [chloroplast] + 0.0186702 prot_G01691 [chloroplast] + 0.0328775 prot_G01702 [chloroplast] + 0.0149979 prot_P56759 [chloroplast] + 0.00568091 prot_P56760 [chloroplast] -> H2O, water [chloroplast] + Adenosine 5-triphosphate [chloroplast] + 3 H+, proton [chloroplast]
   Genes: ATIshikawa_CG10160 and ATIshikawa_CG10260 and ATIshikawa_CG10990 and ATIshikawa_CG11000 and AtCg00130 and AtCg00140

114. ATPase (reversible) (ATPase_h_REV_EXP_15), EC 3.6.3.14
   H2O, water [chloroplast] + Adenosine 5-triphosphate [chloroplast] + 3 H+, proton [chloroplast] + 0.00481268 prot_G01617 [chloroplast] + 0.0162728 prot_G01622 [chloroplast] + 0.0186702 prot_G01691 [chloroplast] + 0.0328775 prot_G01702 [chloroplast] + 0.0149979 prot_P56759 [chloroplast] + 0.00568091 prot_P56760 [chloroplast] -> Adenosine 5-diphosphate [chloroplast] + Orthophosphate [chloroplast] + 4 H+, proton [thylakoidLumen]
   Genes: ATIshikawa_CG10160 and ATIshikawa_CG10260 and ATIshikawa_CG10990 and ATIshikawa_CG11000 and AtCg00130 and AtCg00140

115. ATPase (ATPase_h_EXP_150), EC 3.6.3.14
   Adenosine 5-diphosphate [chloroplast] + Orthophosphate [chloroplast] + 4 H+, proton [thylakoidLumen] + 0.0328775 prot_G01641 [chloroplast] + 0.032 prot_G01657 [chloroplast] + 0.00481268 prot_G01660 [chloroplast] + 0.0162728 prot_G01722 [chloroplast] + 0.0149979 prot_P56759 [chloroplast] + 0.00568091 prot_P56760 [chloroplast] -> H2O, water [chloroplast] + Adenosine 5-triphosphate [chloroplast] + 3 H+, proton [chloroplast]
   Genes: ATIshikawa_CG10020 and ATIshikawa_CG10270 and ATIshikawa_CG10730 and ATIshikawa_CG10870 and AtCg00130 and AtCg00140

116. ATPase (reversible) (ATPase_h_REV_EXP_150), EC 3.6.3.14
   H2O, water [chloroplast] + Adenosine 5-triphosphate [chloroplast] + 3 H+, proton [chloroplast] + 0.0328775 prot_G01641 [chloroplast] + 0.032 prot_G01657 [chloroplast] + 0.00481268 prot_G01660 [chloroplast] + 0.0162728 prot_G01722 [chloroplast] + 0.0149979 prot_P56759 [chloroplast] + 0.00568091 prot_P56760 [chloroplast] -> Adenosine 5-diphosphate [chloroplast] + Orthophosphate [chloroplast] + 4 H+, proton [thylakoidLumen]
   Genes: ATIshikawa_CG10020 and ATIshikawa_CG10270 and ATIshikawa_CG10730 and ATIshikawa_CG10870 and AtCg00130 and AtCg00140

117. ATPase (ATPase_h_EXP_151), EC 3.6.3.14
   Adenosine 5-diphosphate [chloroplast] + Orthophosphate [chloroplast] + 4 H+, proton [thylakoidLumen] + 0.032 prot_G01543 [chloroplast] + 0.00481268 prot_G01568 [chloroplast] + 0.0328775 prot_G01641 [chloroplast] + 0.0162728 prot_G01722 [chloroplast] + 0.0149979 prot_P56759 [chloroplast] + 0.00568091 prot_P56760 [chloroplast] -> H2O, water [chloroplast] + Adenosine 5-triphosphate [chloroplast] + 3 H+, proton [chloroplast]
   Genes: ATIshikawa_CG10020 and ATIshikawa_CG10270 and ATIshikawa_CG10720 and ATIshikawa_CG10880 and AtCg00130 and AtCg00140

118. ATPase (reversible) (ATPase_h_REV_EXP_151), EC 3.6.3.14
   H2O, water [chloroplast] + Adenosine 5-triphosphate [chloroplast] + 3 H+, proton [chloroplast] + 0.032 prot_G01543 [chloroplast] + 0.00481268 prot_G01568 [chloroplast] + 0.0328775 prot_G01641 [chloroplast] + 0.0162728 prot_G01722 [chloroplast] + 0.0149979 prot_P56759 [chloroplast] + 0.00568091 prot_P56760 [chloroplast] -> Adenosine 5-diphosphate [chloroplast] + Orthophosphate [chloroplast] + 4 H+, proton [thylakoidLumen]
   Genes: ATIshikawa_CG10020 and ATIshikawa_CG10270 and ATIshikawa_CG10720 and ATIshikawa_CG10880 and AtCg00130 and AtCg00140

119. ATPase (ATPase_h_EXP_152), EC 3.6.3.14
   Adenosine 5-diphosphate [chloroplast] + Orthophosphate [chloroplast] + 4 H+, proton [thylakoidLumen] + 0.0186702 prot_G01691 [chloroplast] + 0.00650071 prot_G01693 [chloroplast] + 0.0328775 prot_G01702 [chloroplast] + 0.0162728 prot_G01722 [chloroplast] + 0.0149979 prot_P56759 [chloroplast] + 0.00568091 prot_P56760 [chloroplast] -> H2O, water [chloroplast] + Adenosine 5-triphosphate [chloroplast] + 3 H+, proton [chloroplast]
   Genes: ATIshikawa_CG10260 and ATIshikawa_CG10270 and ATIshikawa_CG10350 and ATIshikawa_CG11000 and AtCg00130 and AtCg00140

120. ATPase (reversible) (ATPase_h_REV_EXP_152), EC 3.6.3.14
   H2O, water [chloroplast] + Adenosine 5-triphosphate [chloroplast] + 3 H+, proton [chloroplast] + 0.0186702 prot_G01691 [chloroplast] + 0.00650071 prot_G01693 [chloroplast] + 0.0328775 prot_G01702 [chloroplast] + 0.0162728 prot_G01722 [chloroplast] + 0.0149979 prot_P56759 [chloroplast] + 0.00568091 prot_P56760 [chloroplast] -> Adenosine 5-diphosphate [chloroplast] + Orthophosphate [chloroplast] + 4 H+, proton [thylakoidLumen]
   Genes: ATIshikawa_CG10260 and ATIshikawa_CG10270 and ATIshikawa_CG10350 and ATIshikawa_CG11000 and AtCg00130 and AtCg00140

121. ATPase (ATPase_h_EXP_153), EC 3.6.3.14
   Adenosine 5-diphosphate [chloroplast] + Orthophosphate [chloroplast] + 4 H+, proton [thylakoidLumen] + 0.0162728 prot_G01622 [chloroplast] + 0.00650071 prot_G01693 [chloroplast] + 0.0328775 prot_G01702 [chloroplast] + 0.032 prot_G01709 [chloroplast] + 0.0149979 prot_P56759 [chloroplast] + 0.00568091 prot_P56760 [chloroplast] -> H2O, water [chloroplast] + Adenosine 5-triphosphate [chloroplast] + 3 H+, proton [chloroplast]
   Genes: ATIshikawa_CG10160 and ATIshikawa_CG10260 and ATIshikawa_CG10350 and ATIshikawa_CG11110 and AtCg00130 and AtCg00140

122. ATPase (reversible) (ATPase_h_REV_EXP_153), EC 3.6.3.14
   H2O, water [chloroplast] + Adenosine 5-triphosphate [chloroplast] + 3 H+, proton [chloroplast] + 0.0162728 prot_G01622 [chloroplast] + 0.00650071 prot_G01693 [chloroplast] + 0.0328775 prot_G01702 [chloroplast] + 0.032 prot_G01709 [chloroplast] + 0.0149979 prot_P56759 [chloroplast] + 0.00568091 prot_P56760 [chloroplast] -> Adenosine 5-diphosphate [chloroplast] + Orthophosphate [chloroplast] + 4 H+, proton [thylakoidLumen]
   Genes: ATIshikawa_CG10160 and ATIshikawa_CG10260 and ATIshikawa_CG10350 and ATIshikawa_CG11110 and AtCg00130 and AtCg00140

123. ATPase (ATPase_h_EXP_154), EC 3.6.3.14
   Adenosine 5-diphosphate [chloroplast] + Orthophosphate [chloroplast] + 4 H+, proton [thylakoidLumen] + 0.0328775 prot_G01654 [chloroplast] + 0.00650071 prot_G01693 [chloroplast] + 0.032 prot_G01709 [chloroplast] + 0.0162728 prot_G01722 [chloroplast] + 0.0149979 prot_P56759 [chloroplast] + 0.00568091 prot_P56760 [chloroplast] -> H2O, water [chloroplast] + Adenosine 5-triphosphate [chloroplast] + 3 H+, proton [chloroplast]
   Genes: ATIshikawa_CG10150 and ATIshikawa_CG10270 and ATIshikawa_CG10350 and ATIshikawa_CG11110 and AtCg00130 and AtCg00140

124. ATPase (reversible) (ATPase_h_REV_EXP_154), EC 3.6.3.14
   H2O, water [chloroplast] + Adenosine 5-triphosphate [chloroplast] + 3 H+, proton [chloroplast] + 0.0328775 prot_G01654 [chloroplast] + 0.00650071 prot_G01693 [chloroplast] + 0.032 prot_G01709 [chloroplast] + 0.0162728 prot_G01722 [chloroplast] + 0.0149979 prot_P56759 [chloroplast] + 0.00568091 prot_P56760 [chloroplast] -> Adenosine 5-diphosphate [chloroplast] + Orthophosphate [chloroplast] + 4 H+, proton [thylakoidLumen]
   Genes: ATIshikawa_CG10150 and ATIshikawa_CG10270 and ATIshikawa_CG10350 and ATIshikawa_CG11110 and AtCg00130 and AtCg00140